Fatty acid elongation in Lacticaseibacillus rhamnosus
Subsystem of Lactobacillus rhamnosus strain ASCC 3029 (Tjmoutinho/Lactobacillus), a genome-scale metabolic model of Lacticaseibacillus rhamnosus. It holds 6 reactions and 1 gene.
The model file names no subsystems; reactions are grouped by the subsystem or pathway that their identifiers have in BiGG, VMH, KEGG or MetaCyc, so a group may be only a fragment of its pathway.

- Acetyl-CoA + Hexanoyl-CoA <=> CoA + 3-Oxooctanoyl-CoA in the cytosol. Hexanoyl-CoA:acetyl-CoA C-acyltransferase (EC 2.3.1.16), encoded by 47715_._210_._peg_._2547.
- Acetyl-CoA + Octanoyl-CoA <=> CoA + 3-Oxodecanoyl-CoA in the cytosol. Octanoyl-CoA:acetyl-CoA C-acyltransferase (EC 2.3.1.16), encoded by 47715_._210_._peg_._2547.
- Acetyl-CoA + Myristoyl-CoA <=> CoA + 3-Oxopalmitoyl-CoA in the cytosol. myristoyl-CoA:acetylCoA C-myristoyltransferase (EC 2.3.1.155, 2.3.1.16), encoded by 47715_._210_._peg_._2547.
- Acetyl-CoA + Decanoyl-CoA <=> CoA + 3-Oxododecanoyl-CoA in the cytosol. Decanoyl-CoA:acetyl-CoA C-acyltransferase (EC 2.3.1.16), encoded by 47715_._210_._peg_._2547.
- Acetyl-CoA + Butyryl-CoA <=> CoA + 3-Oxohexanoyl-CoA in the cytosol. butanoyl-CoA:acetyl-CoA C-butanoyltransferase (EC 2.3.1.16, 2.3.1.9), encoded by 47715_._210_._peg_._2547 or 47715_._210_._peg_._2547.
- Acetyl-CoA + Lauroyl-CoA <=> CoA + 3-Oxotetradecanoyl-CoA in the cytosol. Lauroyl-CoA:acetyl-CoA C-acyltransferase (EC 2.3.1.16), encoded by 47715_._210_._peg_._2547.